Entner-Doudoroff pathway III (semi-phosphorylative) in Ruminococcus champanellensis 18P13 = JCM 17042
Subsystem of Generated by homology with MetaCyc database (JunGeng/Microbiota-D3), a genome-scale metabolic model of Ruminococcus champanellensis 18P13 = JCM 17042. It holds 3 reactions and 4 genes.

- 2-phospho-D-glycerate <-> 3-phospho-D-glycerate in the system. 2,3-bisphosphoglycerate-independent phosphoglycerate mutase;2,3-bisphosphoglycerate-dependent phosphoglycerate mutase;cofactor-independent phosphoglycerate mutase (EC 5.4.2.12), encoded by gpmI [WP_015558835.1] or RUM_RS08150 [WP_041326711.1].
- 2-phospho-D-glycerate <-> phosphoenolpyruvate + H2O in the system. enolase;phosphoglycerate enolase;phosphopyruvate hydratase (EC 4.2.1.11), encoded by eno [WP_015558525.1].
- ADP + phosphoenolpyruvate + H+ -> ATP + pyruvate in the system. pyruvate kinase (EC 2.7.1.40), encoded by pyk [WP_015559112.1].

Genes: gpmI, RUM_RS08150, eno, pyk